Metabolic pathways - Schistosoma haematobium (urinary blood fluke) (part 3 of 4)
KEGG pathway shx01100
Organism: Schistosoma haematobium (urinary blood fluke) (Eukaryotes > Animals > other Protostomes > Flatworms)
Projected from a reference pathway through KEGG orthologs, so not all of it need apply to this organism.

[Further reactions]
  (4R)-4-Hydroxy-2-oxoglutarate <=> L-erythro-4-Hydroxyglutamate. L-erythro-4-Hydroxyglutamate + 2-Oxoglutarate <=> (4R)-4-Hydroxy-2-oxoglutarate + L-Glutamate (R05052, EC 2.6.1.1). Catalysed by aspartate aminotransferase, cytoplasmic: GOT1; aspartate aminotransferase, mitochondrial: GOT2.
  L-erythro-4-Hydroxyglutamate <=> L-1-Pyrroline-3-hydroxy-5-carboxylate. L-1-Pyrroline-3-hydroxy-5-carboxylate + NAD+ + 2 H2O <=> L-erythro-4-Hydroxyglutamate + NADH + H+ (R04444, EC 1.2.1.88). Catalysed by 1-pyrroline-5-carboxylate dehydrogenase: ALDH4A1_1.
  L-erythro-4-Hydroxyglutamate <=> L-1-Pyrroline-3-hydroxy-5-carboxylate. L-1-Pyrroline-3-hydroxy-5-carboxylate + NADP+ + 2 H2O <=> L-erythro-4-Hydroxyglutamate + NADPH + H+ (R04445, EC 1.2.1.88). Catalysed by 1-pyrroline-5-carboxylate dehydrogenase: ALDH4A1_1.
  L-erythro-4-Hydroxyglutamate <=> L-4-Hydroxyglutamate semialdehyde. L-erythro-4-Hydroxyglutamate + NADH + H+ <=> L-4-Hydroxyglutamate semialdehyde + NAD+ + H2O (R05051, EC 1.2.1.88). Catalysed by 1-pyrroline-5-carboxylate dehydrogenase: ALDH4A1_1.
  Pyridoxine <=> Pyridoxine phosphate. ATP + Pyridoxine <=> ADP + Pyridoxine phosphate (R01909, EC 2.7.1.35). Catalysed by pyridoxine kinase: MS3_00009329.
  Acetate <=> Acetyl adenylate. ATP + Acetate <=> Diphosphate + Acetyl adenylate (R00316, EC 6.2.1.1). Catalysed by acetyl-CoA synthetase: ACSS2_1.
  Acetyl adenylate <=> Acetyl-CoA. Acetyl adenylate + CoA <=> AMP + Acetyl-CoA (R00236, EC 6.2.1.1). Catalysed by acetyl-CoA synthetase: ACSS2_1.
  Acetaldehyde <=> Acetate. Acetaldehyde + NAD+ + H2O <=> Acetate + NADH + H+ (R00710, EC 1.2.1.3). Catalysed by aldehyde dehydrogenase (NAD+): ALDH1B1; aldehyde dehydrogenase family 9 member A1: ALDH9A1_3.
  Pyruvate <=> Acetyl-CoA. Pyruvate + CoA + NAD+ <=> Acetyl-CoA + CO2 + NADH + H+ (R00209, EC 1.2.1.104). Catalysed by pyruvate dehydrogenase E1 component subunit alpha: MS3_00003528; pyruvate dehydrogenase E1 component subunit beta: PDHB1_1 (MS3_00005570); dihydrolipoyl dehydrogenase: MS3_00006363; pyruvate dehydrogenase E2 component (dihydrolipoyllysine-residue acetyltransferase): MS3_00009425.
  Pyruvate <=> (S)-Lactate. (S)-Lactate + NAD+ <=> Pyruvate + NADH + H+ (R00703, EC 1.1.1.27). Catalysed by L-lactate dehydrogenase: MS3_00003193, MS3_00004080, MS3_00004081, MS3_00004082.
  Pyruvate <=> L-Cysteine. L-Cysteine + H2O <=> Hydrogen sulfide + Pyruvate + Ammonia (R00782, EC 4.4.1.1, 4.4.1.13). Catalysed by kynurenine---oxoglutarate transaminase / cysteine-S-conjugate beta-lyase / glutamine---phenylpyruvate transaminase: CCBL2_2; cystathionine gamma-lyase: MS3_00001714.
  L-Cystine <=> Thiocysteine. L-Cystine + H2O <=> Pyruvate + Ammonia + Thiocysteine (R02408, EC 4.4.1.1, 4.4.1.13). Catalysed by kynurenine---oxoglutarate transaminase / cysteine-S-conjugate beta-lyase / glutamine---phenylpyruvate transaminase: CCBL2_2; cystathionine gamma-lyase: MS3_00001714.
  L-Cysteate <=> 3-Sulfopyruvate. L-Cysteate + 2-Oxoglutarate <=> 3-Sulfopyruvate + L-Glutamate (R02433, EC 2.6.1.1). Catalysed by aspartate aminotransferase, cytoplasmic: GOT1; aspartate aminotransferase, mitochondrial: GOT2.
  3-Sulfinylpyruvate <=> 3-Sulfino-L-alanine. 3-Sulfino-L-alanine + 2-Oxoglutarate <=> 3-Sulfinylpyruvate + L-Glutamate (R02619, EC 2.6.1.1). Catalysed by aspartate aminotransferase, cytoplasmic: GOT1; aspartate aminotransferase, mitochondrial: GOT2.
  3-Sulfino-L-alanine <=> L-Cysteine. L-Cysteine + Oxygen <=> 3-Sulfino-L-alanine (R00893, EC 1.13.11.20). Catalysed by cysteine dioxygenase: CDO1 (MS3_00009504).
  L-Cysteine + [Enzyme]-cysteine <=> [Enzyme]-S-sulfanylcysteine. [Enzyme]-cysteine + L-Cysteine <=> [Enzyme]-S-sulfanylcysteine + L-Alanine (R07460, EC 2.8.1.7). Catalysed by cysteine desulfurase: NFS1_5 (MS3_00008234).
  Mercaptopyruvate <=> L-Cysteine. L-Cysteine + 2-Oxoglutarate <=> Mercaptopyruvate + Glutamate (R00896, EC 2.6.1.1). Catalysed by aspartate aminotransferase, cytoplasmic: GOT1; aspartate aminotransferase, mitochondrial: GOT2.
  2-Oxoglutarate <=> Succinyl-CoA. 2-Oxoglutarate + CoA + NAD+ <=> Succinyl-CoA + CO2 + NADH + H+ (R08549, EC 1.2.1.105). Catalysed by 2-oxoglutarate dehydrogenase E1 component: MS3_00004238; dihydrolipoyl dehydrogenase: MS3_00006363; 2-oxoglutarate dehydrogenase E2 component (dihydrolipoamide succinyltransferase): MS3_00006398.
  D-Glutamate <=> D-Glutamine. D-Glutamine + H2O <=> D-Glutamate + Ammonia (R01579, EC 3.5.1.2). Catalysed by glutaminase: MS3_00000569.
  (S)-Methylmalonate semialdehyde <=> Methylmalonate. (S)-Methylmalonate semialdehyde + NAD+ + H2O <=> Methylmalonate + NADH + H+ (R03869, EC 1.2.1.3). Catalysed by aldehyde dehydrogenase (NAD+): ALDH1B1; aldehyde dehydrogenase family 9 member A1: ALDH9A1_3.
  Phosphatidylcholine <=> Phosphatidate. Phosphatidylcholine + H2O <=> Phosphatidate + Choline (R01310, EC 3.1.4.4). Catalysed by phospholipase D1/2: PLD2_1 (MS3_00001834); phospholipase D3/4: PLD3 (MS3_00007640).
  Phosphatidylcholine <=> Phosphatidylserine. Phosphatidylcholine + L-Serine <=> Phosphatidylserine + Choline (R07377). Catalysed by phosphatidylserine synthase 1: PTDSS1_1 (MS3_00009490).
  3-Fumarylpyruvate <=> Fumarate + Pyruvate. 3-Fumarylpyruvate + H2O <=> Fumarate + Pyruvate (R01085, EC 3.7.1.5). Catalysed by acylpyruvate hydrolase: FAHD1 (MS3_00009753).
  L-Phenylalanine <=> Phenethylamine. L-Phenylalanine <=> Phenethylamine + CO2 (R00699, EC 4.1.1.28). Catalysed by aromatic-L-amino-acid/L-tryptophan decarboxylase: MS3_00005981.
  L-Tyrosine + 3,4-Dihydroxy-L-phenylalanine <=> Dopaquinone. 3,4-Dihydroxy-L-phenylalanine + L-Tyrosine + Oxygen <=> Dopaquinone + 3,4-Dihydroxy-L-phenylalanine + H2O (R02078, EC 1.14.18.1). Catalysed by tyrosinase: MS3_00005233.
  2,3-Bisphospho-D-glycerate <=> 2-Phospho-D-glycerate. 2,3-Bisphospho-D-glycerate + H2O <=> 2-Phospho-D-glycerate + Orthophosphate (R09532, EC 3.1.3.80). Catalysed by multiple inositol-polyphosphate phosphatase / 2,3-bisphosphoglycerate 3-phosphatase: MINPP1_1 (MS3_00011054).
  GMP <=> GDP. GDP + H2O <=> GMP + Orthophosphate (R00328, EC 3.6.1.5). Catalysed by apyrase: ENTPD3_1.
  GDP <=> GTP. GTP + H2O <=> GDP + Orthophosphate (R00335, EC 3.6.1.5). Catalysed by apyrase: ENTPD3_1.
  GTP <=> 3',5'-Cyclic GMP. GTP <=> 3',5'-Cyclic GMP + Diphosphate (R00434, EC 4.6.1.2). Catalysed by guanylate cyclase, other: GYC88E_1 (MS3_00001538); guanylate cyclase 2F: GUCY2F (MS3_00006209).
  3',5'-Cyclic GMP <=> GMP. 3',5'-Cyclic GMP + H2O <=> GMP (R01234, EC 3.1.4.17, 3.1.4.35). Catalysed by calcium/calmodulin-dependent 3',5'-cyclic nucleotide phosphodiesterase: PDE1C_1 (MS3_00009624); retinal rod rhodopsin-sensitive cGMP 3',5'-cyclic phosphodiesterase subunit delta: PDE6D (MS3_00004383); high affinity cGMP-specific 3',5'-cyclic phosphodiesterase 9: PDE9A_1 (MS3_00000976); cGMP-dependent 3',5'-cyclic phosphodiesterase: PDE2A_2 (MS3_00007713).
  Guanine <=> GMP. GMP + Diphosphate <=> Guanine + 5-Phospho-alpha-D-ribose 1-diphosphate (R01229, EC 2.4.2.8). Catalysed by hypoxanthine phosphoribosyltransferase: HPRT1_1 (MS3_00001326), MS3_00008015, MS3_00008016.
  Xanthine <=> Xanthosine 5'-phosphate. Xanthosine 5'-phosphate + Diphosphate <=> Xanthine + 5-Phospho-alpha-D-ribose 1-diphosphate (R02142, EC 2.4.2.8). Catalysed by hypoxanthine phosphoribosyltransferase: HPRT1_1, MS3_00008015, MS3_00008016.
  Xanthosine 5'-phosphate <=> Xanthosine. Xanthosine 5'-phosphate + H2O <=> Xanthosine + Orthophosphate (R02719, EC 3.1.3.5). Catalysed by 5'-nucleotidase: NT5C2.
  Xanthosine <=> Xanthine. Xanthosine + Orthophosphate <=> Xanthine + alpha-D-Ribose 1-phosphate (R02297, EC 2.4.2.1). Catalysed by purine-nucleoside phosphorylase: MS3_00002869, MS3_00002870, MS3_00002872.
  dGTP <=> dGMP. dGTP + H2O <=> dGMP + Diphosphate (R01855, EC 3.6.1.-). Catalysed by XTP/dITP diphosphohydrolase: HAM1 (MS3_00008546).
  Deoxyguanosine <=> dGMP. dGMP + H2O <=> Deoxyguanosine + Orthophosphate (R01968, EC 3.1.3.5). Catalysed by 5'-nucleotidase: NT5C2.
  Deoxyguanosine <=> Guanine. Deoxyguanosine + Orthophosphate <=> Guanine + 2-Deoxy-D-ribose 1-phosphate (R01969, EC 2.4.2.1). Catalysed by purine-nucleoside phosphorylase: MS3_00002869, MS3_00002870, MS3_00002872.
  Dihydrofolate <=> Folate. Dihydrofolate + NAD+ <=> Folate + NADH + H+ (R02235, EC 1.5.1.3). Catalysed by dihydrofolate reductase: MS3_00007507.
  Folate <=> Tetrahydrofolate. Tetrahydrofolate + 2 NAD+ <=> Folate + 2 NADH + 2 H+ (R00937, EC 1.5.1.3). Catalysed by dihydrofolate reductase: MS3_00007507.
  Folate <=> Tetrahydrofolate. Tetrahydrofolate + 2 NADP+ <=> Folate + 2 NADPH + 2 H+ (R00940, EC 1.5.1.3). Catalysed by dihydrofolate reductase: MS3_00007507.
  Dihydrofolate <=> Folate. Dihydrofolate + NADP+ <=> Folate + NADPH + H+ (R02236, EC 1.5.1.3). Catalysed by dihydrofolate reductase: MS3_00007507.
  ADP <=> AMP. ADP + H2O <=> AMP + Orthophosphate (R00122, EC 3.6.1.5). Catalysed by apyrase: ENTPD3_1.
  AMP <=> Adenosine. ATP + Adenosine <=> ADP + AMP (R00185, EC 2.7.1.20). Catalysed by adenosine kinase: ADK2 (MS3_00010126).
  Adenosine <=> Adenine. Adenosine + Orthophosphate <=> Adenine + alpha-D-Ribose 1-phosphate (R01561, EC 2.4.2.1). Catalysed by purine-nucleoside phosphorylase: MS3_00002869, MS3_00002870, MS3_00002872.
  AMP <=> Adenine. AMP + Diphosphate <=> Adenine + 5-Phospho-alpha-D-ribose 1-diphosphate (R00190, EC 2.4.2.7). Catalysed by adenine phosphoribosyltransferase: MS3_00004059, APT1 (MS3_00004060).
  3',5'-Cyclic AMP <=> AMP. 3',5'-Cyclic AMP + H2O <=> AMP (R00191, EC 3.1.4.17, 3.1.4.53). Catalysed by cAMP-specific phosphodiesterase 4: PDE4A (MS3_00002893); calcium/calmodulin-dependent 3',5'-cyclic nucleotide phosphodiesterase: PDE1C_1; cGMP-dependent 3',5'-cyclic phosphodiesterase: PDE2A_2; high affinity cAMP-specific and IBMX-insensitive 3',5'-cyclic phosphodiesterase 8: PDE8A (MS3_00002398).
  dADP <=> dAMP. ATP + dAMP <=> ADP + dADP (R01547, EC 2.7.4.3). Catalysed by adenylate kinase: AK2_1, AK7.
  dAMP <=> Deoxyadenosine. dAMP + H2O <=> Deoxyadenosine + Orthophosphate (R02088, EC 3.1.3.5). Catalysed by 5'-nucleotidase: NT5C2.
  Deoxyadenosine <=> Deoxyinosine. Deoxyadenosine + H2O <=> Deoxyinosine + Ammonia (R02556, EC 3.5.4.4). Catalysed by adenosine deaminase: MS3_00005386.
  Deoxyadenosine <=> Adenine. Deoxyadenosine + Orthophosphate <=> Adenine + 2-Deoxy-D-ribose 1-phosphate (R02557, EC 2.4.2.1). Catalysed by purine-nucleoside phosphorylase: MS3_00002869, MS3_00002870, MS3_00002872.
  Sulfite <=> Sulfate. Sulfite + Oxygen + H2O <=> Sulfate + Hydrogen peroxide (R00533, EC 1.8.3.1). Catalysed by sulfite oxidase: MS3_00001922.
  Hydrogen sulfide <=> S-Sulfanylglutathione. Hydrogen sulfide + Glutathione + Quinone <=> S-Sulfanylglutathione + Hydroquinone (R11929, EC 1.8.5.8). Catalysed by eukaryotic sulfide quinone oxidoreductase: MS3_00008872.
  S-Sulfanylglutathione <=> Sulfite. S-Sulfanylglutathione + Oxygen + H2O <=> Glutathione + Sulfite (R08678, EC 1.13.11.18). Catalysed by sulfur dioxygenase: ETHE1_1 (MS3_00004973).
  1-(5'-Phosphoribosyl)-5-amino-4-imidazolecarboxamide <=> 5-Amino-4-imidazolecarboxyamide. 1-(5'-Phosphoribosyl)-5-amino-4-imidazolecarboxamide + Diphosphate <=> 5-Amino-4-imidazolecarboxyamide + 5-Phospho-alpha-D-ribose 1-diphosphate (R04378, EC 2.4.2.7). Catalysed by adenine phosphoribosyltransferase: MS3_00004059, APT1.
  Hypoxanthine <=> Deoxyinosine. Deoxyinosine + Orthophosphate <=> Hypoxanthine + 2-Deoxy-D-ribose 1-phosphate (R02748, EC 2.4.2.1). Catalysed by purine-nucleoside phosphorylase: MS3_00002869, MS3_00002870, MS3_00002872.
  IMP <=> Hypoxanthine. IMP + Diphosphate <=> Hypoxanthine + 5-Phospho-alpha-D-ribose 1-diphosphate (R01132, EC 2.4.2.8). Catalysed by hypoxanthine phosphoribosyltransferase: HPRT1_1, MS3_00008015, MS3_00008016.
  Dimethylallyl diphosphate <=> tRNA containing 6-isopentenyladenosine. Dimethylallyl diphosphate + tRNA adenine <=> Diphosphate + tRNA containing 6-isopentenyladenosine (R01122, EC 2.5.1.75). Catalysed by tRNA dimethylallyltransferase: TRIT1_1 (MS3_00002243).
  D-Fructose <=> D-Fructose 6-phosphate. ATP + D-Fructose <=> ADP + D-Fructose 6-phosphate (R00760, EC 2.7.1.1). Catalysed by hexokinase: MS3_00007643.
  D-Fructose 1-phosphate <=> Glycerone phosphate. D-Fructose 1-phosphate <=> Glycerone phosphate + D-Glyceraldehyde (R02568, EC 4.1.2.13). Catalysed by fructose-bisphosphate aldolase, class I: MS3_00007394.
  beta-D-Glucose <=> beta-D-Glucose 6-phosphate. ATP + beta-D-Glucose <=> ADP + beta-D-Glucose 6-phosphate (R01600, EC 2.7.1.1). Catalysed by hexokinase: MS3_00007643.
  alpha-D-Glucose 6-phosphate <=> alpha-D-Glucose. alpha-D-Glucose 6-phosphate + H2O <=> alpha-D-Glucose + Orthophosphate (R01788, EC 3.1.3.9). Catalysed by glucose-6-phosphatase: G6PC3 (MS3_00005225).
  CMP <=> Cytidine. CMP + H2O <=> Cytidine + Orthophosphate (R00511, EC 3.1.3.5, 3.1.3.91). Catalysed by 5'-nucleotidase: NT5C2; 7-methylguanosine nucleotidase: NT5C3_1 (MS3_00002374).
  CMP <=> Cytidine. ATP + Cytidine <=> ADP + CMP (R00513, EC 2.7.1.48). Catalysed by uridine kinase: UCK2_1 (MS3_00006949), UCKL1 (MS3_00011065).
  CMP <=> Cytidine. UTP + Cytidine <=> UDP + CMP (R00516). Catalysed by uridine kinase: UCK2_1, UCKL1.
  CMP <=> Cytidine. GTP + Cytidine <=> GDP + CMP (R00517, EC 2.7.1.48). Catalysed by uridine kinase: UCK2_1, UCKL1.
  CMP <=> Cytidine. dATP + Cytidine <=> dADP + CMP (R01548). Catalysed by uridine kinase: UCK2_1, UCKL1.
  CMP <=> Cytidine. dGTP + Cytidine <=> dGDP + CMP (R02091). Catalysed by uridine kinase: UCK2_1, UCKL1.
  CMP <=> Cytidine. dCTP + Cytidine <=> dCDP + CMP (R02371). Catalysed by uridine kinase: UCK2_1, UCKL1.
  CMP <=> Cytidine. dUTP + Cytidine <=> dUDP + CMP (R02372). Catalysed by uridine kinase: UCK2_1, UCKL1.
  CTP <=> CDP. CTP + H2O <=> CDP + Orthophosphate (R00569, EC 3.6.1.5). Catalysed by apyrase: ENTPD3_1.
  CDP <=> CMP. ATP + CMP <=> ADP + CDP (R00512, EC 2.7.4.14). Catalysed by UMP-CMP kinase: CMPK1.
  CDP <=> CMP. CDP + H2O <=> CMP + Orthophosphate (R00514, EC 3.6.1.5). Catalysed by apyrase: ENTPD3_1.
  UTP <=> UDP. UTP + H2O <=> UDP + Orthophosphate (R00159, EC 3.6.1.5). Catalysed by apyrase: ENTPD3_1.
  dUDP <=> dUMP. ATP + dUMP <=> ADP + dUDP (R02098, EC 2.7.4.9). Catalysed by dTMP kinase: MS3_00006003, MS3_00007075.
  dUMP <=> dCMP. dCMP + H2O <=> dUMP + Ammonia (R01663, EC 3.5.4.12). Catalysed by dCMP deaminase: MS3_00006518.
  L-Serine <=> L-Cysteine. L-Serine + Hydrogen sulfide <=> L-Cysteine + H2O (R00891, EC 4.2.1.22). Catalysed by cystathionine beta-synthase: MS3_00010237.
  L-Serine <=> 5,10-Methylenetetrahydromethanopterin. L-Serine + 5,6,7,8-Tetrahydromethanopterin <=> 5,10-Methylenetetrahydromethanopterin + Glycine + H2O (R09099, EC 2.1.2.1). Catalysed by glycine hydroxymethyltransferase: SHMT2_1.
  Chitobiose <=> N-Acetyl-D-glucosamine. Chitobiose + H2O <=> 2 N-Acetyl-D-glucosamine (R00022, EC 3.2.1.52). Catalysed by hexosaminidase: MS3_00002986, MS3_00010864.
  Heme <=> Cytochrome c. Cytochrome c <=> Apocytochrome c + Heme (R02480, EC 4.4.1.17). Catalysed by cytochrome c heme-lyase: MS3_00002890.
  Heme <=> Heme O. Heme + H2O + trans,trans-Farnesyl diphosphate <=> Heme O + Diphosphate (R07411, EC 2.5.1.141). Catalysed by heme o synthase: COX10 (MS3_00009213).
  L-Proline <=> Hydroxyproline. L-Proline + 2-Oxoglutarate + Oxygen <=> Hydroxyproline + Succinate + CO2 (R01252, EC 1.14.11.2). Catalysed by prolyl 4-hydroxylase: P4HA2_1 (MS3_00003507).
  Hydroxyproline <=> L-1-Pyrroline-3-hydroxy-5-carboxylate. Hydroxyproline + NAD+ <=> L-1-Pyrroline-3-hydroxy-5-carboxylate + NADH + H+ (R03291, EC 1.5.1.2). Catalysed by pyrroline-5-carboxylate reductase: PROC1_1.
  Hydroxyproline <=> L-1-Pyrroline-3-hydroxy-5-carboxylate. Hydroxyproline + NADP+ <=> L-1-Pyrroline-3-hydroxy-5-carboxylate + NADPH + H+ (R03293, EC 1.5.1.2). Catalysed by pyrroline-5-carboxylate reductase: PROC1_1.
  alpha-D-Ribose 1-phosphate <=> D-Ribose 5-phosphate (R01057, EC 5.4.2.2, 5.4.2.7). Catalysed by phosphoglucomutase / phosphopentomutase: PGM2.
  UMP <=> Uridine. UMP + H2O <=> Uridine + Orthophosphate (R00963, EC 3.1.3.5). Catalysed by 5'-nucleotidase: NT5C2.
  UMP <=> Uridine. UTP + Uridine <=> UDP + UMP (R00967). Catalysed by uridine kinase: UCK2_1, UCKL1.
  UMP <=> Uridine. GTP + Uridine <=> GDP + UMP (R00968, EC 2.7.1.48). Catalysed by uridine kinase: UCK2_1, UCKL1.
  UMP <=> Uridine. ITP + Uridine <=> IDP + UMP (R00970). Catalysed by uridine kinase: UCK2_1, UCKL1.
  UMP <=> Uridine. dGTP + Uridine <=> dGDP + UMP (R01880). Catalysed by uridine kinase: UCK2_1, UCKL1.
  UMP <=> Uridine. dTTP + Uridine <=> dTDP + UMP (R02097). Catalysed by uridine kinase: UCK2_1, UCKL1.
  UMP <=> Uridine. dCTP + Uridine <=> dCDP + UMP (R02327). Catalysed by uridine kinase: UCK2_1, UCKL1.
  UMP <=> Uridine. dUTP + Uridine <=> dUDP + UMP (R02332). Catalysed by uridine kinase: UCK2_1, UCKL1.
  Thiamin diphosphate <=> Thiamin triphosphate. Thiamin diphosphate + ADP <=> Thiamin triphosphate + AMP (R11319, EC 2.7.4.3). Catalysed by adenylate kinase: AK2_1, AK7.
  1-Phosphatidyl-D-myo-inositol <=> Inositol 1-phosphate. 1-Phosphatidyl-D-myo-inositol + H2O <=> Inositol 1-phosphate + 1,2-Diacyl-sn-glycerol (R03332, EC 3.1.4.11). Catalysed by phosphatidylinositol phospholipase C, beta: PLCB4_1.
  1-Phosphatidyl-D-myo-inositol <=> 1-Phosphatidyl-1D-myo-inositol 3-phosphate. ATP + 1-Phosphatidyl-D-myo-inositol <=> ADP + 1-Phosphatidyl-1D-myo-inositol 3-phosphate (R03362, EC 2.7.1.137). Catalysed by phosphatidylinositol 3-kinase: PIK3C3_1 (MS3_00006188).
  1-Phosphatidyl-D-myo-inositol <=> 1-Phosphatidyl-1D-myo-inositol 3-phosphate. 1-Phosphatidyl-1D-myo-inositol 3-phosphate + H2O <=> 1-Phosphatidyl-D-myo-inositol + Orthophosphate (R03363, EC 3.1.3.67). Catalysed by phosphatidylinositol-3,4,5-trisphosphate 3-phosphatase and dual-specificity protein phosphatase PTEN: MS3_00004121.
  1-Phosphatidyl-D-myo-inositol <=> 1-Phosphatidyl-1D-myo-inositol 4-phosphate. 1-Phosphatidyl-1D-myo-inositol 4-phosphate + H2O <=> 1-Phosphatidyl-D-myo-inositol + Orthophosphate (R11680, EC 3.1.3.-). Catalysed by phosphatidylinositol 4-phosphatase: SACM1L_1 (MS3_00009250).
  1-Phosphatidyl-1D-myo-inositol 4-phosphate <=> 1-Phosphatidyl-D-myo-inositol 4,5-bisphosphate. 1-Phosphatidyl-D-myo-inositol 4,5-bisphosphate + H2O <=> 1-Phosphatidyl-1D-myo-inositol 4-phosphate + Orthophosphate (R04404, EC 3.1.3.36). Catalysed by inositol polyphosphate 5-phosphatase INPP5B/F: INPP5B_1 (MS3_00008428); synaptojanin: SYNJ1 (MS3_00010928).
  (GlcN)1 (Ino(acyl)-P)1 (Man)4 (EtN)2 (P)2 <=> (GlcN)1 (Ino(acyl)-P)1 (Man)4 (EtN)3 (P)3. Phosphatidylethanolamine + G00141 <=> 1,2-Diacyl-sn-glycerol + G00151 (R05924, EC 2.7.-.-). Catalysed by ethanolamine phosphate transferase 2 subunit G: LAS21.
  2-Polyprenyl-6-methoxyphenol <=> 2-Polyprenyl-6-methoxy-1,4-benzoquinone. 2-Polyprenyl-6-methoxyphenol + Oxygen <=> 2-Polyprenyl-6-methoxy-1,4-benzoquinone + H2O (R08773, EC 1.14.13.-). Catalysed by 4-hydroxy-3-polyprenylbenzoate 5-hydroxylase / 2-methoxy-6-polyprenylphenol 4-hydroxylase: COQ6_1.
  2-Polyprenyl-6-methoxy-1,4-benzoquinone <=> 2-Polyprenyl-3-methyl-6-methoxy-1,4-benzoquinone. 2-Polyprenyl-6-methoxy-1,4-benzoquinone + S-Adenosyl-L-methionine <=> 2-Polyprenyl-3-methyl-6-methoxy-1,4-benzoquinone + S-Adenosyl-L-homocysteine (R08774). Catalysed by 2-methoxy-6-polyprenyl-1,4-benzoquinol methylase: COQ5_1.
  Sucrose <=> D-Glucose + D-Fructose. Sucrose + H2O <=> D-Fructose + D-Glucose (R00801, EC 3.2.1.20). Catalysed by lysosomal alpha-glucosidase: MS3_00006172.
  D-Glucuronolactone <=> D-Glucarate. D-Glucuronolactone + NAD+ + 2 H2O <=> D-Glucarate + NADH + H+ (R02957, EC 1.2.1.3). Catalysed by aldehyde dehydrogenase (NAD+): ALDH1B1; aldehyde dehydrogenase family 9 member A1: ALDH9A1_3.
  L-Arabitol <=> L-Arabinose. L-Arabitol + NAD+ <=> L-Arabinose + NADH + H+ (R01758, EC 1.1.1.21). Catalysed by aldehyde reductase: AKR1A1 (MS3_00008142).
  L-Arabitol <=> L-Arabinose. L-Arabitol + NADP+ <=> L-Arabinose + NADPH + H+ (R01759, EC 1.1.1.21). Catalysed by aldehyde reductase: AKR1A1.
  (GlcNAc)3 (LFuc)1 (Man)3 (Asn)1 <=> (GlcNAc)3 (LFuc)2 (Man)3. GDP-L-fucose + G10770 <=> GDP + G05477 (R11318, EC 2.4.1.214). Catalysed by glycoprotein 3-alpha-L-fucosyltransferase: FUT9_3 (MS3_00004047), FUT9_7 (MS3_00008027).
  (GlcNAc)4 (Man)3 (Xyl)1 (Asn)1 <=> (GlcNAc)4 (LFuc)1 (Man)3 (Xyl)1 (Asn)1. GDP-L-fucose + G00179 <=> GDP + G13056 (R09318, EC 2.4.1.214). Catalysed by glycoprotein 3-alpha-L-fucosyltransferase: FUT9_3, FUT9_7.
  Indole-3-acetaldehyde <=> Indole-3-acetate. Indole-3-acetaldehyde + NAD+ + H2O <=> Indole-3-acetate + NADH + H+ (R02678, EC 1.2.1.3). Catalysed by aldehyde dehydrogenase (NAD+): ALDH1B1; aldehyde dehydrogenase family 9 member A1: ALDH9A1_3.
  L-Formylkynurenine <=> Formylanthranilate. L-Formylkynurenine + H2O <=> Formylanthranilate + L-Alanine (R03936, EC 3.7.1.3). Catalysed by kynureninase: MS3_00005543.
  Formylanthranilate <=> Anthranilate. Formylanthranilate + H2O <=> Formate + Anthranilate (R00988, EC 3.5.1.9). Catalysed by arylformamidase: ZDHHC2_1.
  Anthranilate <=> L-Kynurenine. L-Kynurenine + H2O <=> Anthranilate + L-Alanine (R00987, EC 3.7.1.3). Catalysed by kynureninase: MS3_00005543.
  L-Kynurenine <=> 4-(2-Aminophenyl)-2,4-dioxobutanoate. L-Kynurenine + 2-Oxoglutarate <=> 4-(2-Aminophenyl)-2,4-dioxobutanoate + L-Glutamate (R01956, EC 2.6.1.7). Catalysed by kynurenine---oxoglutarate transaminase / cysteine-S-conjugate beta-lyase / glutamine---phenylpyruvate transaminase: CCBL2_2.
  Nicotinate D-ribonucleotide <=> Nicotinate. Nicotinate D-ribonucleotide + Diphosphate + ADP + Orthophosphate <=> Nicotinate + 5-Phospho-alpha-D-ribose 1-diphosphate + ATP + H2O + H+ (R01724, EC 6.3.4.21). Catalysed by nicotinate phosphoribosyltransferase: NAPRT1 (MS3_00005475).
  Nicotinate D-ribonucleotide <=> Nicotinate D-ribonucleoside. Nicotinate D-ribonucleotide + H2O <=> Nicotinate D-ribonucleoside + Orthophosphate (R03346, EC 3.1.3.5). Catalysed by 5'-nucleotidase: NT5C2.
  Nicotinate D-ribonucleoside <=> Nicotinate. Nicotinate D-ribonucleoside + Orthophosphate <=> Nicotinate + alpha-D-Ribose 1-phosphate + H+ (R02295, EC 2.4.2.1). Catalysed by purine-nucleoside phosphorylase: MS3_00002869, MS3_00002870, MS3_00002872.
  NAD+ <=> Nicotinamide. NAD+ + H2O <=> Nicotinamide + ADP-ribose (R00102, EC 3.2.2.6). Catalysed by NAD(+) hydrolase SARM1: SARM1_1 (MS3_00008028).
  NAD+ <=> Nicotinamide. NAD+ + Histone N6-acetyl-L-lysine + H2O <=> Nicotinamide + Histone-L-lysine + O-Acetyl-ADP-ribose + H+ (R10633, EC 2.3.1.286). Catalysed by NAD-dependent protein deacetylase sirtuin 1: SIRT1_1 (MS3_00004273); NAD-dependent protein deacetylase sirtuin 2: SIRT2 (MS3_00010467); NAD-dependent protein deacetylase sirtuin 5: SIRT5 (MS3_00007328).
  NAD+ <=> Nicotinamide. NAD+ + Protein N6-acetyl-L-lysine + H2O <=> Nicotinamide + Protein lysine + O-Acetyl-ADP-ribose + H+ (R10634, EC 2.3.1.286). Catalysed by NAD-dependent protein deacetylase sirtuin 1: SIRT1_1; NAD-dependent protein deacetylase sirtuin 2: SIRT2; NAD-dependent protein deacetylase sirtuin 5: SIRT5.
  NAD+ <=> NADP+. NADPH + NAD+ + H+ <=> NADP+ + NADH + H+ (R13176, EC 7.1.1.1). Catalysed by proton-translocating NAD(P)+ transhydrogenase: MS3_00009636.
  dGDP <=> dGMP. ATP + dGMP <=> ADP + dGDP (R02090, EC 2.7.4.8). Catalysed by guanylate kinase: GUK1_1.
  dCDP <=> dCMP. ATP + dCMP <=> ADP + dCDP (R01665, EC 2.7.4.14). Catalysed by UMP-CMP kinase: CMPK1.
  4-Guanidinobutanoate <=> 4-Aminobutanoate. L-Arginine + 4-Aminobutanoate <=> L-Ornithine + 4-Guanidinobutanoate (R01989, EC 2.1.4.1). Catalysed by glycine amidinotransferase: MS3_00002223.
  Pyridoxal phosphate <=> Pyridoxamine phosphate. Pyridoxamine phosphate + H2O + Oxygen <=> Pyridoxal phosphate + Ammonia + Hydrogen peroxide (R00277, EC 1.4.3.5). Catalysed by pyridoxamine 5'-phosphate oxidase: MS3_00002267.
  Pyridoxamine phosphate <=> Pyridoxamine. ATP + Pyridoxamine <=> ADP + Pyridoxamine phosphate (R02493, EC 2.7.1.35). Catalysed by pyridoxine kinase: MS3_00009329.
  D-Gluconic acid <=> 6-Phospho-D-gluconate. ATP + D-Gluconic acid <=> ADP + 6-Phospho-D-gluconate (R01737, EC 2.7.1.12). Catalysed by gluconokinase: MS3_00005107.
  Tryptamine <=> Indole-3-acetaldehyde. Tryptamine + H2O + Oxygen <=> Indole-3-acetaldehyde + Ammonia + Hydrogen peroxide (R02173, EC 1.4.3.22). Catalysed by diamine oxidase: ABP1_1 (MS3_00004144).
  Estrone <=> Estradiol-17beta. Estradiol-17beta + NAD+ <=> Estrone + NADH + H+ (R02352, EC 1.1.1.62). Catalysed by 17beta-estradiol 17-dehydrogenase / very-long-chain 3-oxoacyl-CoA reductase: HSDL1_3 (MS3_00001356), MS3_00008318, HSDL1_11 (MS3_00008319), HSDL1_12 (MS3_00008320), HSDL1_15 (MS3_00010545).
  Estriol <=> 16alpha-Hydroxyestrone. Estriol + NAD+ <=> 16alpha-Hydroxyestrone + NADH + H+ (R04681, EC 1.1.1.62). Catalysed by 17beta-estradiol 17-dehydrogenase / very-long-chain 3-oxoacyl-CoA reductase: HSDL1_3, MS3_00008318, HSDL1_11, HSDL1_12, HSDL1_15.
  Estriol <=> 16alpha-Hydroxyestrone. Estriol + NADP+ <=> 16alpha-Hydroxyestrone + NADPH + H+ (R04682, EC 1.1.1.62). Catalysed by 17beta-estradiol 17-dehydrogenase / very-long-chain 3-oxoacyl-CoA reductase: HSDL1_3, MS3_00008318, HSDL1_11, HSDL1_12, HSDL1_15.
  Estrone <=> Estradiol-17beta. Estradiol-17beta + NADP+ <=> Estrone + NADPH + H+ (R02353, EC 1.1.1.62). Catalysed by 17beta-estradiol 17-dehydrogenase / very-long-chain 3-oxoacyl-CoA reductase: HSDL1_3, MS3_00008318, HSDL1_11, HSDL1_12, HSDL1_15.
  dTMP <=> dTDP. dTDP + H2O <=> dTMP + Orthophosphate (R02092, EC 3.6.1.5). Catalysed by apyrase: ENTPD3_1.
  dTDP <=> dTTP. dTTP + H2O <=> dTDP + Orthophosphate (R02095, EC 3.6.1.5). Catalysed by apyrase: ENTPD3_1.
  Thymidine <=> dTMP. dTMP + H2O <=> Thymidine + Orthophosphate (R01569, EC 3.1.3.5). Catalysed by 5'-nucleotidase: NT5C2.
  Biotin <=> Biotinyl-5'-AMP. ATP + Biotin <=> Diphosphate + Biotinyl-5'-AMP (R01074, EC 6.3.4.10, 6.3.4.11, 6.3.4.15, 6.3.4.9). Catalysed by biotin---protein ligase: MS3_00002752.
  Biotinyl-5'-AMP <=> Holo-[carboxylase]. Biotinyl-5'-AMP + Apo-[carboxylase] <=> AMP + Holo-[carboxylase] (R05145, EC 6.3.4.10, 6.3.4.11, 6.3.4.15, 6.3.4.9). Catalysed by biotin---protein ligase: MS3_00002752.
  HCO3- <=> CO2. HCO3- + H+ <=> CO2 + H2O (R10092, EC 4.2.1.1). Catalysed by carbonic anhydrase: CA9 (MS3_00008675).
  Maltose <=> D-Glucose. Maltose + H2O <=> 2 D-Glucose (R00028, EC 3.2.1.20). Catalysed by lysosomal alpha-glucosidase: MS3_00006172.
  6-Pyruvoyltetrahydropterin <=> 6-Lactoyl-5,6,7,8-tetrahydropterin. 6-Lactoyl-5,6,7,8-tetrahydropterin + NADP+ <=> 6-Pyruvoyltetrahydropterin + NADPH + H+ (R04285, EC 1.1.1.184, 1.1.1.21). Catalysed by aldehyde reductase: AKR1A1; carbonyl reductase 1: CBR3_1 (MS3_00009793), CBR3_3 (MS3_00009794).
  Tetrahydrobiopterin <=> Dihydrobiopterin. Dihydrobiopterin + NADH + H+ <=> Tetrahydrobiopterin + NAD+ (R01793, EC 1.5.1.34). Catalysed by dihydropteridine reductase: MS3_00006487.
  7,8-Dihydrobiopterin <=> Sepiapterin. 7,8-Dihydrobiopterin + NADP+ <=> Sepiapterin + NADPH + H+ (R02975, EC 1.1.1.184). Catalysed by carbonyl reductase 1: CBR3_1, CBR3_3.
  Tetrahydrobiopterin <=> Dihydrobiopterin. Dihydrobiopterin + NADPH + H+ <=> Tetrahydrobiopterin + NADP+ (R01794, EC 1.5.1.34). Catalysed by dihydropteridine reductase: MS3_00006487.
  Tetrahydrobiopterin <=> 4a-Hydroxytetrahydrobiopterin. L-Tyrosine + Tetrahydrobiopterin + Oxygen <=> 3,4-Dihydroxy-L-phenylalanine + 4a-Hydroxytetrahydrobiopterin (R07212, EC 1.14.16.2). Catalysed by tyrosine 3-monooxygenase: MS3_00010321.
  Tetrahydrobiopterin <=> 6-(1'-Hydroxy-2'-oxopropyl)-tetrahydropterin. Tetrahydrobiopterin + NADP+ <=> 6-(1'-Hydroxy-2'-oxopropyl)-tetrahydropterin + NADPH + H+ (R11764, EC 1.1.1.21). Catalysed by aldehyde reductase: AKR1A1.
  Tetrahydrobiopterin <=> 7,8-Dihydrobiopterin. Tetrahydrobiopterin + NADP+ <=> 7,8-Dihydrobiopterin + NADPH + H+ (R11765, EC 1.5.1.3). Catalysed by dihydrofolate reductase: MS3_00007507.
  Very-long-chain acyl-CoA <=> Very-long-chain trans-2,3-dehydroacyl-CoA. Very-long-chain acyl-CoA + NADP+ <=> Very-long-chain trans-2,3-dehydroacyl-CoA + NADPH + H+ (R10828, EC 1.3.1.93). Catalysed by very-long-chain enoyl-CoA reductase: ART1 (MS3_00008927).
  Sphinganine 1-phosphate <=> Ethanolamine phosphate. Sphinganine 1-phosphate <=> Ethanolamine phosphate + Hexadecanal (R02464, EC 4.1.2.27). Catalysed by sphinganine-1-phosphate aldolase: SGPL1_1.
  Sphinganine <=> Dihydroceramide. Dihydroceramide + H2O <=> Fatty acid + Sphinganine (R06518, EC 3.5.1.23). Catalysed by neutral ceramidase: ASAH2_1.
  Sphinganine <=> Sphinganine 1-phosphate. Sphinganine 1-phosphate + H2O <=> Sphinganine + Orthophosphate (R06520, EC 3.1.3.4). Catalysed by phospholipid phosphatase: PLPP1, MS3_00010269.
  Phytosphingosine <=> Phytoceramide. Phytoceramide + H2O <=> Fatty acid + Phytosphingosine (R06528, EC 3.5.1.23). Catalysed by neutral ceramidase: ASAH2_1.
  N-Acylsphingosine <=> Sphingosine. Acyl-CoA + Sphingosine <=> CoA + N-Acylsphingosine (R01496, EC 2.3.1.291, 2.3.1.299). Catalysed by sphingoid base N-stearoyltransferase: CERS1; sphingoid base N-palmitoyltransferase: CERS3_1.
  Sphingosine <=> Sphingosine 1-phosphate. Sphingosine 1-phosphate + H2O <=> Sphingosine + Orthophosphate (R06521, EC 3.1.3.4). Catalysed by phospholipid phosphatase: PLPP1, MS3_00010269.
  N-Acylsphingosine <=> Sphingomyelin. Sphingomyelin + H2O <=> N-Acylsphingosine + Choline phosphate (R02541, EC 3.1.4.12). Catalysed by sphingomyelin phosphodiesterase 2: SMPD2_1 (MS3_00003885).
  N-Acylsphingosine <=> Ceramide 1-phosphate. Ceramide 1-phosphate + H2O <=> N-Acylsphingosine + Orthophosphate (R06522, EC 3.1.3.4). Catalysed by phospholipid phosphatase: PLPP1, MS3_00010269.
  S-(Hydroxymethyl)glutathione <=> S-Formylglutathione. S-(Hydroxymethyl)glutathione + NAD+ <=> S-Formylglutathione + NADH + H+ (R06983, EC 1.1.1.284). Catalysed by S-(hydroxymethyl)glutathione dehydrogenase / alcohol dehydrogenase: ADH5_1.
  gamma-L-Glutamyl-L-cysteine <=> 5-Oxoproline + L-Cysteine (R02743, EC 4.3.2.9). Catalysed by gamma-glutamylcyclotransferase: MS3_00010282.
  Propanoate <=> Propanoyl-CoA. ATP + Propanoate + CoA <=> AMP + Diphosphate + Propanoyl-CoA (R00925, EC 6.2.1.1). Catalysed by acetyl-CoA synthetase: ACSS2_1.
  D-Tagatose 6-phosphate <=> D-Tagatose 1,6-bisphosphate. D-Tagatose 6-phosphate + ATP <=> D-Tagatose 1,6-bisphosphate + ADP (R03236, EC 2.7.1.11). Catalysed by 6-phosphofructokinase 1: MS3_00009179.
  D-Tagatose 6-phosphate <=> D-Tagatose 1,6-bisphosphate. CTP + D-Tagatose 6-phosphate <=> CDP + D-Tagatose 1,6-bisphosphate (R03237, EC 2.7.1.11). Catalysed by 6-phosphofructokinase 1: MS3_00009179.
  D-Tagatose 6-phosphate <=> D-Tagatose 1,6-bisphosphate. UTP + D-Tagatose 6-phosphate <=> UDP + D-Tagatose 1,6-bisphosphate (R03238, EC 2.7.1.11). Catalysed by 6-phosphofructokinase 1: MS3_00009179.
  D-Tagatose 6-phosphate <=> D-Tagatose 1,6-bisphosphate. ITP + D-Tagatose 6-phosphate <=> IDP + D-Tagatose 1,6-bisphosphate (R03239, EC 2.7.1.11). Catalysed by 6-phosphofructokinase 1: MS3_00009179.
  D-myo-Inositol 1,4,5-trisphosphate <=> 1D-myo-Inositol 1,3,4,5-tetrakisphosphate. 1D-myo-Inositol 1,3,4,5-tetrakisphosphate + H2O <=> D-myo-Inositol 1,4,5-trisphosphate + Orthophosphate (R03434, EC 3.1.3.62). Catalysed by multiple inositol-polyphosphate phosphatase / 2,3-bisphosphoglycerate 3-phosphatase: MINPP1_1.
  1D-myo-Inositol 1,3,4,5-tetrakisphosphate <=> 1D-myo-Inositol 1,3,4-trisphosphate. ATP + 1D-myo-Inositol 1,3,4-trisphosphate <=> ADP + 1D-myo-Inositol 1,3,4,5-tetrakisphosphate (R03428, EC 2.7.1.159). Catalysed by inositol-1,3,4-trisphosphate 5/6-kinase / inositol-tetrakisphosphate 1-kinase: ITPK1_1.
  D-myo-Inositol 1,4,5-trisphosphate <=> 1D-myo-Inositol 1,4,5,6-tetrakisphosphate. ATP + D-myo-Inositol 1,4,5-trisphosphate <=> ADP + 1D-myo-Inositol 1,4,5,6-tetrakisphosphate (R05800, EC 2.7.1.151). Catalysed by inositol-polyphosphate multikinase: MS3_00011117.
  1D-myo-Inositol 1,4,5,6-tetrakisphosphate <=> 1D-myo-Inositol 1,3,4,5,6-pentakisphosphate. ATP + 1D-myo-Inositol 1,4,5,6-tetrakisphosphate <=> ADP + 1D-myo-Inositol 1,3,4,5,6-pentakisphosphate (R05801, EC 2.7.1.151). Catalysed by inositol-polyphosphate multikinase: MS3_00011117.
  Putrescine <=> 4-Aminobutyraldehyde. Putrescine + Oxygen + H2O <=> 4-Aminobutyraldehyde + Ammonia + Hydrogen peroxide (R01151, EC 1.4.3.22). Catalysed by diamine oxidase: ABP1_1.
